One subsystem of Path2Models BMID000000142697, a genome-scale metabolic model of Xanthomonas oryzae pv. oryzicola BLS256: 8 reactions and 7 genes.
The model assigns no subsystems; reactions are grouped by the KEGG pathway of their KEGG reaction, so a group may be only a fragment of its pathway. Arrows are two-way because the pipeline did not curate directions.

- H(+) + 3-phospho-D-glycerate + ADP ⇌ D-glycerate + ATP in the intracellular. ATP:(R)-glycerate 3-phosphotransferase (EC 2.7.1.31), encoded by XOC_4672.
- H2O + D-glyceraldehyde + NAD(+) ⇌ 2 H(+) + NADH(2-) + D-glycerate in the intracellular. D-Glyceraldehyde:NAD+ oxidoreductase (EC 1.2.1.3), encoded by XOC_2193.
- a 1,2-diacylglycerol-3-phosphate + CoA ⇌ 1-acyl-sn-glycerol 3-phosphate + acyl-CoA in the intracellular. acyl-CoA:1-acyl-sn-glycerol-3-phosphate 2-O-acyltransferase (EC 2.3.1.51), encoded by XOC_0284 or XOC_0420.
- CoA + 1-acyl-sn-glycerol 3-phosphate ⇌ acyl-CoA + sn-glycerol 3-phosphate(2-) in the intracellular. acyl-CoA:sn-glycerol-3-phosphate 1-O-acyltransferase (EC 2.3.1.15), encoded by XOC_4636.
- H(+) + sn-glycerol 3-phosphate(2-) + ADP ⇌ ATP + alditol in the intracellular. ATP:glycerol 3-phosphotransferase (EC 2.7.1.30), encoded by XOC_4553.
- H2O + sn-glycerol 3-phosphate(2-) ⇌ alditol + phosphate in the intracellular. sn-glycerol-3-phosphate phosphohydrolase (EC 3.1.3.21), encoded by XOC_4553.
- H(+) + a 1,2-diacylglycerol-3-phosphate + ADP ⇌ ATP + 1,2-diacyl-sn-glycerol in the intracellular. ATP:1,2-diacylglycerol 3-phosphotransferase (EC 2.7.1.107), encoded by XOC_0904.
- 1,2-diacyl-sn-glycerol + phosphate ⇌ a 1,2-diacylglycerol-3-phosphate + H2O in the intracellular. 1,2-diacyl-sn-glycerol 3-phosphate phosphohydrolase (EC 3.1.3.4, 3.1.3.81), encoded by XOC_0904.

Genes: XOC_4672, XOC_0284, XOC_0420, XOC_4636, XOC_4553, XOC_2193, XOC_0904

Subsystem: Glycerolipid metabolism